One subsystem of Model Exported from COBRA Toolbox (LucaKristinas/msc-thesis-metabolism-to-ecology), a genome-scale metabolic model of an organism or community that the file does not name: 5 reactions and 4 genes.

1. L-arabinose isomerase, EC 5.3.1.4
   L-Arabinose <-> L-Ribulose  (cytosol)
   Genes: I3242_01780

2. L-ribulokinase (L-ribulose), EC 2.7.1.16
   ATP + L-Ribulose -> ADP + H+ + L-Ribulose 5-phosphate  (cytosol)
   Genes: I3242_01770

3. L-ribulose-phosphate 4-epimerase, EC 5.1.3.4
   L-Ribulose 5-phosphate <-> D-Xylulose 5-phosphate  (cytosol)
   Genes: I3242_01775

4. D-ribulokinase, EC 2.7.1.47
   ATP + D-Ribulose -> ADP + H+ + D-Ribulose 5-phosphate  (cytosol)
   Genes: I3242_01770

5. arabinose reductase, EC 1.1.1.21
   H+ + NADPH + L-Arabinose -> NADP+ + L-Arabinitol  (cytosol)
   Genes: I3242_06815

Genes: I3242_01780, I3242_01775, I3242_01770, I3242_06815

Subsystem: Pentose and Glucoronate Interconversions